1457233.0 (lanl/friendlyNets): genome-scale metabolic model of Mucilaginibacter auburnensis
File 1457233.0.xml in the GitHub repository lanl/friendlyNets.

The model has 1108 reactions, 1068 metabolites and 710 genes. Metabolites by compartment: cytosol 991, extracellular space 77.
The model file names no subsystems; reactions are grouped by the subsystem or pathway that their identifiers have in BiGG, VMH, KEGG or MetaCyc, so a group may be only a fragment of its pathway.

Subsystems (reactions, genes):
- Reactions with no subsystem: 227, 205
- Transport: 89, 75
- Exchange and demand reactions: 80, 0
- Purine metabolism: 63, 48
- Pyrimidine metabolism: 53, 29
- Fatty acid biosynthesis: 32, 19
- Porphyrin and chlorophyll metabolism: 23, 13
- Glycine, serine and threonine metabolism: 23, 36
- Arginine and proline metabolism: 19, 16
- Lipopolysaccharide biosynthesis: 19, 20
- Cysteine and methionine metabolism: 18, 22
- Alanine, aspartate and glutamate metabolism: 18, 26
- Phenylalanine, tyrosine and tryptophan biosynthesis: 18, 17
- Valine, leucine and isoleucine degradation: 17, 6
- Folate biosynthesis: 16, 13
- Nicotinate and nicotinamide metabolism: 16, 13
- Pentose phosphate pathway: 16, 20
- Ubiquinone and other terpenoid-quinone biosynthesis: 16, 9
- Glycolysis / Gluconeogenesis: 15, 20
- Pantothenate and CoA biosynthesis: 14, 8
- Pentose and glucuronate interconversions: 14, 12
- Terpenoid backbone biosynthesis: 13, 7
- Valine, leucine and isoleucine biosynthesis: 13, 10
- Histidine metabolism: 12, 10
- Lysine biosynthesis: 12, 8
- Citrate cycle (TCA cycle): 11, 10
- Fatty Acid Degradation: 10, 5
- biotin biosynthesis I: 10, 12
- Riboflavin metabolism: 9, 5
- Fructose and mannose metabolism: 8, 7
- Amino sugar and nucleotide sugar metabolism: 8, 6
- Streptomycin biosynthesis: 7, 9
- Vitamin B6 metabolism: 7, 7
- One carbon pool by folate: 7, 6
- Fatty acid elongation: 7, 2
- Galactose metabolism: 7, 5
- Biotin metabolism: 7, 4
- Peptidoglycan biosynthesis: 6, 5
- Starch and sucrose metabolism: 6, 7
- Methane metabolism: 6, 5
- Phenylalanine metabolism: 6, 11
- Glyoxylate and dicarboxylate metabolism: 6, 5
- molybdenum cofactor biosynthesis: 6, 5
- Glycerophospholipid metabolism: 5, 4
- Pyruvate metabolism: 5, 6
- Nitrogen metabolism: 4, 5
- superpathway of chorismate metabolism: 4, 2
- Propanoate metabolism: 4, 4
- Carotenoid biosynthesis: 3, 1
- Tyrosine metabolism: 3, 5
- Tryptophan metabolism: 3, 3
- D-Glutamine and D-glutamate metabolism: 3, 3
- Glutathione metabolism: 3, 6
- Thiamine metabolism: 3, 3
- Sulfur metabolism: 3, 3
- 6-hydroxymethyl-dihydropterin diphosphate biosynthesis II (Methanocaldococcus): 3, 0
- ubiquinol-8 biosynthesis (eukaryotic): 3, 0
- Inositol phosphate metabolism: 2, 1
- Carbon fixation in photosynthetic organisms: 2, 3
- Aminobenzoate degradation: 2, 4
- Lipid A-core biosynthesis (E. coli K-12): 2, 2
- adenosylcobalamin biosynthesis II (aerobic): 2, 1
- D-Alanine metabolism: 2, 2
- aerobic respiration I (cytochrome c): 2, 6
- beta-Alanine metabolism: 2, 2
- long-chain fatty acid activation: 2, 1
- Glycerolipid metabolism: 2, 3
- bis(guanylyl molybdenum cofactor) biosynthesis: 2, 1
- superpathway of fatty acid biosynthesis II (plant): 2, 0
- L-methionine biosynthesis I: 2, 0
- Benzoate degradation: 1, 1
- superpathway of (Kdo)2-lipid A biosynthesis: 1, 1
- (aminomethyl)phosphonate degradation: 1, 1
- poly(ribitol phosphate) wall teichoic acid biosynthesis I (B. subtilis): 1, 1
- Cyanoamino acid metabolism: 1, 1
- L-lysine biosynthesis I: 1, 1
- Ascorbate and aldarate metabolism: 1, 1
- superoxide radicals degradation: 1, 2
- rubber biosynthesis: 1, 1
- heterolactic fermentation: 1, 1
- ATP biosynthesis: 1, 8
- Butanoate metabolism: 1, 1
- superpathway of methylglyoxal degradation: 1, 1
- Synthesis and degradation of ketone bodies: 1, 1
- enterobacterial common antigen biosynthesis: 1, 1
- Caprolactam degradation: 1, 3
- Styrene degradation: 1, 2
- trehalose biosynthesis I: 1, 1
- Flavonoid biosynthesis: 1, 1
- superpathway of histidine, purine, and pyrimidine biosynthesis: 1, 1
- 9-decynoate biosynthesis: 1, 3
- muropeptide degradation: 1, 2
- sedoheptulose bisphosphate bypass: 1, 2
- pentose phosphate pathway (oxidative branch) I: 1, 1
- Sphingolipid metabolism: 1, 1
- prenylated FMNH2 biosynthesis: 1, 1
- biotin biosynthesis II: 1, 1
- thiazole biosynthesis II (aerobic bacteria): 1, 1
- guanylyl molybdenum cofactor biosynthesis: 1, 1
- pyruvate fermentation to acetate and lactate I: 1, 4
- methylerythritol phosphate pathway I: 1, 1
- cyanophycin metabolism: 1, 1
- superpathway of menaquinol-8 biosynthesis II: 1, 1
- lipoate biosynthesis and incorporation III (Bacillus): 1, 1
- Lysine degradation: 1, 0
- L-lysine degradation VII: 1, 0
- pyridoxal 5'-phosphate biosynthesis II: 1, 0
- fatty acid elongation -- saturated: 1, 0
- L-histidine degradation V: 1, 0
- superpathway of pentose and pentitol degradation: 1, 0
- dissimilatory sulfate reduction II (to thiosulfate): 1, 0
- L-cysteine degradation II: 1, 0
- glycogen degradation I: 1, 0

Biomass reaction biomass: 0.00280616 Spermidine + 0.0250106 core oligosaccharide lipid A + 0.00280616 Ca2+ + 0.0311453 Stearoylcardiolipin (B. subtilis) + 0.00280616 Calomide + 0.00280616 Tetrahydrofolate + 0.00280616 Ubiquinone-8 + 0.00280616 Heme + 0.00280616 Fe2+ + 0.0250106 Peptidoglycan polymer (n subunits) + 0.00280616 Menaquinone 8 + 0.00280616 Riboflavin + 0.00280616 NAD + 0.00280616 Siroheme + 40.1102 ATP + 0.219088 L-Glutamate + 0.0908319 UTP + 0.00280616 FMN + 0.00280616 CoA + 0.0311453 phosphatidylethanolamine dioctadecanoyl + 0.0311453 Phosphatidylglycerol dioctadecanoyl + 0.00280616 Sulfate + 0.427934 L-Alanine + DNA replication + 0.00280616 Mn2+ + 0.00280616 Zn2+ + 0.211073 L-Threonine + 0.00280616 10-Formyltetrahydrofolate + 0.00280616 Pyridoxal phosphate + 0.00280616 BIOT + 0.00280616 ACP + 0.246697 L-Arginine + 0.00280616 S-Adenosyl-L-methionine + 0.0157642 TTP + Protein biosynthesis + 0.135407 GTP + 0.375389 L-Leucine + 0.00280616 GSH + 0.00280616 Co2+ + 0.00280616 Cu2+ + 0.200831 L-Aspartate + 0.184355 L-Proline + 0.0841036 CTP + 0.00280616 2-Demethylmenaquinone 8 + 0.241799 L-Isoleucine + 0.219088 L-Glutamine + 0.00280616 NADP + 0.00280616 5-Methyltetrahydrofolate + 0.50987 Glycine + 0.154519 L-Phenylalanine + RNA transcription + 0.00280616 Putrescine + 0.0162769 dCTP + 0.200831 L-Asparagine + 0.127801 L-Methionine + 0.00280616 UDP-N-acetylglucosamine + 0.0157642 dATP + 0.00280616 Cl- + 0.352233 L-Valine + 0.0250106 Bactoprenyl diphosphate + 0.120677 L-Tyrosine + 0.0472019 L-Tryptophan + 0.0162769 dGTP + 0.00280616 fe3 + 0.0761465 L-Cysteine + 0.00280616 TPP + 0.0792636 L-Histidine + 35.5403 H2O + 0.00280616 FAD + 0.179456 L-Serine + 0.00280616 K+ + 0.285438 L-Lysine + 0.00280616 Mg => Biomass + 0.00280616 Dimethylbenzimidazole + 0.00280616 apo-ACP + 40 ADP + 40 H+ + 0.4846 PPi + 39.9972 Phosphate + 0.0250106 Peptidoglycan polymer (n-1 subunits) + 0.00280616 Cobinamide